SRR9220772.asm1 (Gibbons-Lab/2021_microbiome_course_data): Alanine and Aspartate Metabolism
Organism: an organism or community that the file does not name
5 reactions and 10 genes.
The model file names no subsystems; reactions are grouped by the subsystem or pathway that their identifiers have in BiGG, VMH, KEGG or MetaCyc, so a group may be only a fragment of its pathway.

reaction | equation | compartment | EC | gene rule | PMID
Alanine racemase | L-Alanine <-> D-Alanine | cytosol | 5.1.1.1 | k141_10_117 or k141_18_519 | -
L-alanine transaminase | 2-Oxoglutarate + L-Alanine <-> L-Glutamate + Pyruvate | cytosol | 2.6.1.2 | k141_11_96 or k141_12_232 or k141_18_129 or k141_18_505 | -
Aspartate transaminase | 2-Oxoglutarate + L-Aspartate <-> L-Glutamate + Oxaloacetate | cytosol | 2.6.1.1 | k141_11_96 or k141_12_232 or k141_12_283 or k141_18_129 | -
L-asparaginase | L-Asparagine + H2O -> L-Aspartate + Ammonium | cytosol | 3.5.1.1, 3.5.1.38, 3.5.5.4 | k141_11_144 or k141_18_212 or k141_7_53 | -
Asparagine synthase (glutamine-hydrolysing) | L-Aspartate + ATP + L-Glutamine + H2O -> AMP + L-Asparagine + L-Glutamate + H+ + Diphosphate | cytosol | 6.3.5.4 | k141_18_212 | -

Genes: k141_10_117, k141_18_519, k141_11_96, k141_12_232, k141_18_129, k141_18_505, k141_11_144, k141_18_212, k141_7_53, k141_12_283